A KEGG organism pathway
Organism: Capnocytophaga sp. oral taxon 902 (Prokaryotes > Bacteria > Bacteroidota > Capnocytophaga)
Genes are placed on KEGG's reference pathway by orthology. The organism may not use every step.

[Reaction sequence 1]
(1) Glycerone phosphate <=> D-Glyceraldehyde 3-phosphate. D-Glyceraldehyde 3-phosphate <=> Glycerone phosphate (R01015, EC 5.3.1.1). Catalysed by triosephosphate isomerase (TIM): HW278_01605.
(2) D-Glyceraldehyde 3-phosphate <=> 3-Phospho-D-glyceroyl phosphate. D-Glyceraldehyde 3-phosphate + Orthophosphate + NAD+ <=> 3-Phospho-D-glyceroyl phosphate + NADH + H+ (R01061, EC 1.2.1.12). Catalysed by glyceraldehyde 3-phosphate dehydrogenase (phosphorylating): gap (HW278_10355).
(3) 3-Phospho-D-glyceroyl phosphate <=> 3-Phospho-D-glycerate. ATP + 3-Phospho-D-glycerate <=> ADP + 3-Phospho-D-glyceroyl phosphate (R01512, EC 2.7.2.3). Catalysed by phosphoglycerate kinase: HW278_08635.
(4) 3-Phospho-D-glycerate <=> 2-Phospho-D-glycerate. 2-Phospho-D-glycerate <=> 3-Phospho-D-glycerate (R01518, EC 5.4.2.11). Catalysed by 2,3-bisphosphoglycerate-dependent phosphoglycerate mutase: gpmA (HW278_00750).
(5) 2-Phospho-D-glycerate <=> Phosphoenolpyruvate. 2-Phospho-D-glycerate <=> Phosphoenolpyruvate + H2O (R00658, EC 4.2.1.11). Catalysed by enolase 1/2/3: eno (HW278_02670).
(6) Phosphoenolpyruvate => Pyruvate. ATP + Pyruvate <=> ADP + Phosphoenolpyruvate (R00200, EC 2.7.1.40). Catalysed by pyruvate kinase: pyk (HW278_07155).

[Reaction sequence 2]
(1) D-Fructose 6-phosphate + D-Glyceraldehyde 3-phosphate <=> D-Erythrose 4-phosphate + D-Xylulose 5-phosphate (R01067, EC 2.2.1.1). Catalysed by transketolase: HW278_11425.
(2) D-Erythrose 4-phosphate + D-Fructose 6-phosphate <=> Sedoheptulose 7-phosphate + D-Glyceraldehyde 3-phosphate. Sedoheptulose 7-phosphate + D-Glyceraldehyde 3-phosphate <=> D-Erythrose 4-phosphate + D-Fructose 6-phosphate (R08575, EC 2.2.1.2). Catalysed by transaldolase: fsa (HW278_03835).
(3) Sedoheptulose 7-phosphate + D-Glyceraldehyde 3-phosphate <=> D-Ribose 5-phosphate + D-Xylulose 5-phosphate (R01641, EC 2.2.1.1). Catalysed by transketolase: HW278_11425.
(4) D-Xylulose 5-phosphate <=> D-Ribulose 5-phosphate. D-Ribulose 5-phosphate <=> D-Xylulose 5-phosphate (R01529, EC 5.1.3.1). Catalysed by ribulose-phosphate 3-epimerase: HW278_02940.
(5) D-Ribulose 5-phosphate <=> D-Ribose 5-phosphate. D-Ribose 5-phosphate <=> D-Ribulose 5-phosphate (R01056, EC 5.3.1.6). Catalysed by ribose 5-phosphate isomerase B: rpiB (HW278_05385).

[Reaction sequence 3]
(1) Oxaloacetate + Acetyl-CoA <=> Citrate. Citrate + CoA <=> Acetyl-CoA + H2O + Oxaloacetate (R00351, EC 2.3.3.1). Catalysed by citrate synthase: HW278_06360.
(2) Citrate => Isocitrate. Citrate <=> cis-Aconitate + H2O (R01325, EC 4.2.1.3). Catalysed by aconitate hydratase A / 2-methylisocitrate dehydratase: HW278_06370. Then: Isocitrate <=> cis-Aconitate + H2O (R01900, EC 4.2.1.3). Catalysed by aconitate hydratase A / 2-methylisocitrate dehydratase: HW278_06370. Alternatively: Citrate <=> Isocitrate (R01324, EC 4.2.1.3). Catalysed by aconitate hydratase A / 2-methylisocitrate dehydratase: HW278_06370.
(3) Isocitrate => 2-Oxoglutarate. Isocitrate + NADP+ <=> Oxalosuccinate + NADPH + H+ (R01899, EC 1.1.1.42). Catalysed by isocitrate dehydrogenase: HW278_06365. Then: Oxalosuccinate <=> 2-Oxoglutarate + CO2 (R00268, EC 1.1.1.42). Catalysed by isocitrate dehydrogenase: HW278_06365. Alternatively: Isocitrate + NADP+ <=> 2-Oxoglutarate + CO2 + NADPH + H+ (R00267, EC 1.1.1.42). Catalysed by isocitrate dehydrogenase: HW278_06365.

[Reaction sequence 4]
(1) L-Serine => O-Acetyl-L-serine. L-Serine + Acetyl-CoA <=> O-Acetyl-L-serine + CoA (R00586, EC 2.3.1.30). Catalysed by serine O-acetyltransferase: HW278_00245.
(2) O-Acetyl-L-serine + Hydrogen sulfide => L-Cysteine. O-Acetyl-L-serine + Hydrogen sulfide <=> L-Cysteine + Acetate (R00897, EC 2.5.1.47). Catalysed by cysteine synthase: cysK (HW278_00240).

[Reaction sequence 5]
(1) Acetyl-CoA <=> Acetyl phosphate. Acetyl-CoA + Orthophosphate <=> CoA + Acetyl phosphate (R00230, EC 2.3.1.8). Catalysed by phosphate acetyltransferase: pta (HW278_11880).
(2) Acetyl phosphate <=> Acetate. ATP + Acetate <=> ADP + Acetyl phosphate (R00315, EC 2.7.2.1). Catalysed by acetate kinase: HW278_11875.

[Reaction sequence 6 (genes listed for only part of it)]
(1) CO2 + D-Ribulose 1,5-bisphosphate => 3-Phospho-D-glycerate. Reaction R00024. No gene is listed for this step.
(2) 3-Phospho-D-glycerate <=> 3-Phospho-D-glyceroyl phosphate. Reaction R01512 (HW278_08635), as in step 3 of reaction sequence 1.
(3) 3-Phospho-D-glyceroyl phosphate <=> D-Glyceraldehyde 3-phosphate. Reaction R01061 (gap), as in step 2 of reaction sequence 1.
(4) D-Glyceraldehyde 3-phosphate <=> Glycerone phosphate. Reaction R01015 (HW278_01605), as in step 1 of reaction sequence 1.
(5) D-Glyceraldehyde 3-phosphate + Glycerone phosphate <=> D-Fructose 1,6-bisphosphate. D-Fructose 1,6-bisphosphate <=> Glycerone phosphate + D-Glyceraldehyde 3-phosphate (R01068, EC 4.1.2.13). Catalysed by fructose-bisphosphate aldolase, class I: HW278_06775; fructose-bisphosphate aldolase, class II: fbaA (HW278_01660).
(6) D-Fructose 1,6-bisphosphate => D-Fructose 6-phosphate. D-Fructose 1,6-bisphosphate + H2O <=> D-Fructose 6-phosphate + Orthophosphate (R00762, EC 3.1.3.11). Catalysed by fructose-1,6-bisphosphatase I: fbp (HW278_07080).
(7) D-Fructose 6-phosphate + D-Glyceraldehyde 3-phosphate <=> D-Erythrose 4-phosphate + D-Xylulose 5-phosphate. Reaction R01067 (HW278_11425), as in step 1 of reaction sequence 2.
(8) D-Erythrose 4-phosphate + Glycerone phosphate => Sedoheptulose 1,7-bisphosphate. Sedoheptulose 1,7-bisphosphate <=> Glycerone phosphate + D-Erythrose 4-phosphate (R01829, EC 4.1.2.13). Catalysed by fructose-bisphosphate aldolase, class I: HW278_06775; fructose-bisphosphate aldolase, class II: fbaA.
(9) From the product of step 7: D-Erythrose 4-phosphate + D-Fructose 6-phosphate <=> Sedoheptulose 7-phosphate + D-Glyceraldehyde 3-phosphate. Reaction R08575 (fsa), as in step 2 of reaction sequence 2.
(10) From the product of step 8: Sedoheptulose 1,7-bisphosphate => Sedoheptulose 7-phosphate. Reaction R01845. No gene is listed for this step.
(11) Sedoheptulose 7-phosphate + D-Glyceraldehyde 3-phosphate <=> D-Ribose 5-phosphate + D-Xylulose 5-phosphate. Reaction R01641 (HW278_11425), as in step 3 of reaction sequence 2.
(12) D-Ribose 5-phosphate <=> D-Ribulose 5-phosphate. Reaction R01056 (rpiB), as in step 5 of reaction sequence 2.
(13) From the product of step 11: D-Xylulose 5-phosphate <=> D-Ribulose 5-phosphate. Reaction R01529 (HW278_02940), as in step 4 of reaction sequence 2.
(14) D-Ribulose 5-phosphate => D-Ribulose 1,5-bisphosphate. Reaction R01523. No gene is listed for this step.

[Reaction sequence 7 (genes listed for only part of it)]
(1) alpha-D-Glucose => alpha-D-Glucose 6-phosphate. Reaction R01786 or R02189 or R09085. No gene is listed for this step.
(2) alpha-D-Glucose 6-phosphate <=> D-Fructose 6-phosphate (R13199, EC 5.3.1.9). Catalysed by glucose-6-phosphate isomerase: pgi (HW278_05515).
(3) D-Fructose 6-phosphate => D-Fructose 1,6-bisphosphate. ATP + D-Fructose 6-phosphate <=> ADP + D-Fructose 1,6-bisphosphate (R00756, EC 2.7.1.11). Catalysed by 6-phosphofructokinase 1: pfkA (HW278_10350).
(4) D-Fructose 1,6-bisphosphate <=> Glycerone phosphate + D-Glyceraldehyde 3-phosphate. Reaction R01068 (HW278_06775, fbaA), as in step 5 of reaction sequence 6.
(5) Glycerone phosphate <=> D-Glyceraldehyde 3-phosphate. Reaction R01015 (HW278_01605), as in step 1 of reaction sequence 1.
(6) D-Glyceraldehyde 3-phosphate <=> 3-Phospho-D-glyceroyl phosphate. Reaction R01061 (gap), as in step 2 of reaction sequence 1.
(7) 3-Phospho-D-glyceroyl phosphate <=> 3-Phospho-D-glycerate. Reaction R01512 (HW278_08635), as in step 3 of reaction sequence 1.
(8) 3-Phospho-D-glycerate <=> 2-Phospho-D-glycerate. Reaction R01518 (gpmA), as in step 4 of reaction sequence 1.
(9) 2-Phospho-D-glycerate <=> Phosphoenolpyruvate. Reaction R00658 (eno), as in step 5 of reaction sequence 1.
(10) Phosphoenolpyruvate => Pyruvate. Reaction R00200 (pyk), as in step 6 of reaction sequence 1.

[Reaction sequence 8 (genes listed for only part of it)]
(1) Acetyl-CoA + Oxaloacetate <=> Citrate. Reaction R00351 (HW278_06360), as in step 1 of reaction sequence 3.
(2) Citrate => Isocitrate. Reaction R01325 (HW278_06370), as in step 2 of reaction sequence 3. Then: Reaction R01900 (HW278_06370), as in step 2 of reaction sequence 3. Alternatively: Reaction R01324 (HW278_06370), as in step 2 of reaction sequence 3.
(3) Isocitrate => 2-Oxoglutarate. Reaction R01899 (HW278_06365), as in step 3 of reaction sequence 3. Then: Reaction R00268 (HW278_06365), as in step 3 of reaction sequence 3. Alternatively: Reaction R00267 (HW278_06365), as in step 3 of reaction sequence 3.
(4) 2-Oxoglutarate + Enzyme N6-(lipoyl)lysine => [Dihydrolipoyllysine-residue succinyltransferase] S-succinyldihydrolipoyllysine. Reaction R00621 then R03316 or R01700. No gene is listed for this step.
(5) [Dihydrolipoyllysine-residue succinyltransferase] S-succinyldihydrolipoyllysine => Succinyl-CoA + Enzyme N6-(dihydrolipoyl)lysine. Succinyl-CoA + Enzyme N6-(dihydrolipoyl)lysine <=> CoA + [Dihydrolipoyllysine-residue succinyltransferase] S-succinyldihydrolipoyllysine (R02570, EC 2.3.1.61). Catalysed by 2-oxoglutarate dehydrogenase E2 component (dihydrolipoamide succinyltransferase): HW278_01250, odhB (HW278_10975).
(6) Enzyme N6-(dihydrolipoyl)lysine => Enzyme N6-(lipoyl)lysine. Enzyme N6-(dihydrolipoyl)lysine + NAD+ <=> Enzyme N6-(lipoyl)lysine + NADH + H+ (R07618, EC 1.8.1.4). Catalysed by dihydrolipoyl dehydrogenase: lpdA (HW278_00945), lpdA (HW278_01065).
(7) Succinyl-CoA <=> Succinate. ATP + Succinate + CoA <=> ADP + Orthophosphate + Succinyl-CoA (R00405, EC 6.2.1.5). Catalysed by succinyl-CoA synthetase alpha subunit: sucD (HW278_01410); succinyl-CoA synthetase beta subunit: sucC (HW278_10920).
(8) Succinate <=> Fumarate. Quinone + Succinate <=> Hydroquinone + Fumarate (R02164, EC 1.3.5.1). Catalysed by succinate dehydrogenase iron-sulfur subunit: HW278_02480; succinate dehydrogenase cytochrome b subunit: HW278_02490.
(9) Fumarate <=> (S)-Malate. (S)-Malate <=> Fumarate + H2O (R01082, EC 4.2.1.2). Catalysed by fumarate hydratase, class II: fumC (HW278_11240).
(10) (S)-Malate <=> Oxaloacetate. (S)-Malate + NAD+ <=> Oxaloacetate + NADH + H+ (R00342, EC 1.1.1.37). Catalysed by malate dehydrogenase: HW278_10730.

[Reaction sequence 9 (genes listed for only part of it)]
(1) 3-Phospho-D-glycerate => 3-Phosphonooxypyruvate. 3-Phospho-D-glycerate + NAD+ <=> 3-Phosphonooxypyruvate + NADH + H+ (R01513, EC 1.1.1.95). Catalysed by D-3-phosphoglycerate dehydrogenase / 2-oxoglutarate reductase: HW278_10580, HW278_11065.
(2) 3-Phosphonooxypyruvate => O-Phospho-L-serine. O-Phospho-L-serine + 2-Oxoglutarate <=> 3-Phosphonooxypyruvate + L-Glutamate (R04173, EC 2.6.1.52). Catalysed by phosphoserine aminotransferase: serC (HW278_11720).
(3) O-Phospho-L-serine => L-Serine. Reaction R00582. No gene is listed for this step.

[Further reactions]
- Acetyl-CoA => Malonyl-CoA. ATP + Acetyl-CoA + HCO3- <=> ADP + Orthophosphate + Malonyl-CoA (R00742, EC 6.4.1.2). Catalysed by acetyl-CoA carboxylase, biotin carboxylase subunit: accC (HW278_01275); acetyl-CoA carboxylase carboxyl transferase subunit alpha: HW278_02230; acetyl-CoA carboxylase carboxyl transferase subunit beta: HW278_03810; acetyl-CoA carboxylase biotin carboxyl carrier protein: accB (HW278_01280).
- (R)-Methylmalonyl-CoA <=> Succinyl-CoA (R00833, EC 5.4.99.2). Catalysed by methylmalonyl-CoA mutase: HW278_00335.
- Glycine => L-Serine. 5,10-Methylenetetrahydrofolate + Glycine + H2O <=> Tetrahydrofolate + L-Serine (R00945, EC 2.1.2.1). Catalysed by glycine hydroxymethyltransferase: HW278_10315.
- Hydroxypyruvate => D-Glycerate. D-Glycerate + NAD+ <=> Hydroxypyruvate + NADH + H+ (R01388, EC 1.1.1.29). Catalysed by glycerate dehydrogenase: HW278_11725.
- Glycine => Ammonia. Glycine + Tetrahydrofolate + NAD+ <=> 5,10-Methylenetetrahydrofolate + Ammonia + CO2 + NADH + H+ (R01221, EC 1.4.1.27). Catalysed by dihydrolipoyl dehydrogenase: lpdA; glycine cleavage system H protein: gcvH (HW278_02205).
- D-Glucono-1,5-lactone 6-phosphate => 6-Phospho-D-gluconate. D-Glucono-1,5-lactone 6-phosphate + H2O <=> 6-Phospho-D-gluconate (R02035, EC 3.1.1.31). Catalysed by 6-phosphogluconolactonase: HW278_03535.
- Formate + Tetrahydrofolate => 10-Formyltetrahydrofolate. Tetrahydrofolate + Formate + ATP <=> ADP + Orthophosphate + 10-Formyltetrahydrofolate (R00943, EC 6.3.4.3). Catalysed by formate--tetrahydrofolate ligase: HW278_03545.
- 10-Formyltetrahydrofolate => 5,10-Methenyltetrahydrofolate. 5,10-Methenyltetrahydrofolate + H2O <=> 10-Formyltetrahydrofolate + H+ (R01655, EC 3.5.4.9). Catalysed by methylenetetrahydrofolate dehydrogenase (NADP+) / methenyltetrahydrofolate cyclohydrolase: folD (HW278_00425).
- 5,10-Methenyltetrahydrofolate => 5,10-Methylenetetrahydrofolate. 5,10-Methylenetetrahydrofolate + NADP+ <=> 5,10-Methenyltetrahydrofolate + NADPH (R01220, EC 1.5.1.5). Catalysed by methylenetetrahydrofolate dehydrogenase (NADP+) / methenyltetrahydrofolate cyclohydrolase: folD.
- 5,10-Methylenetetrahydrofolate => 5-Methyltetrahydrofolate. 5-Methyltetrahydrofolate + NAD+ <=> 5,10-Methylenetetrahydrofolate + NADH + H+ (R07168, EC 1.5.1.54). Catalysed by methylenetetrahydrofolate reductase (NADH): metF (HW278_03350).
- Oxaloacetate => Phosphoenolpyruvate. ATP + Oxaloacetate <=> ADP + Phosphoenolpyruvate + CO2 (R00341, EC 4.1.1.49). Catalysed by phosphoenolpyruvate carboxykinase (ATP): pckA (HW278_11770).
- (S)-Malate <=> Pyruvate + CO2. (S)-Malate + NADP+ <=> Pyruvate + CO2 + NADPH + H+ (R00216, EC 1.1.1.40). Catalysed by malate dehydrogenase (oxaloacetate-decarboxylating)(NADP+): HW278_04830.
- Dihydrolipoylprotein => Lipoylprotein. Dihydrolipoylprotein + NAD+ <=> Lipoylprotein + NADH + H+ (R03815, EC 1.8.1.4). Catalysed by dihydrolipoyl dehydrogenase: lpdA.
- D-Ribose 5-phosphate <=> 5-Phospho-alpha-D-ribose 1-diphosphate. ATP + D-Ribose 5-phosphate <=> AMP + 5-Phospho-alpha-D-ribose 1-diphosphate (R01049, EC 2.7.6.1). Catalysed by ribose-phosphate pyrophosphokinase: HW278_00265.
- (Z)-But-2-ene-1,2,3-tricarboxylate <=> (2S,3R)-3-Hydroxybutane-1,2,3-tricarboxylate. (2S,3R)-3-Hydroxybutane-1,2,3-tricarboxylate <=> (Z)-But-2-ene-1,2,3-tricarboxylate + H2O (R04425, EC 4.2.1.99). Catalysed by aconitate hydratase A / 2-methylisocitrate dehydratase: HW278_06370.
- Pyruvate => Acetyl-CoA. Pyruvate + CoA + NAD+ <=> Acetyl-CoA + CO2 + NADH + H+ (R00209, EC 1.2.1.104). Catalysed by pyruvate dehydrogenase E1 component subunit alpha: pdhA (HW278_01420); pyruvate dehydrogenase E1 component subunit beta: HW278_05315; dihydrolipoyl dehydrogenase: lpdA; pyruvate dehydrogenase E2 component (dihydrolipoyllysine-residue acetyltransferase): HW278_01415.
- D-Glyceraldehyde 3-phosphate => 3-Phospho-D-glycerate. D-Glyceraldehyde 3-phosphate + NADP+ + H2O <=> 3-Phospho-D-glycerate + NADPH + H+ (R01058, EC 1.2.1.9). Catalysed by glyceraldehyde-3-phosphate dehydrogenase (NADP+): HW278_09040.
- 2-Oxoglutarate => Succinyl-CoA. 2-Oxoglutarate + CoA + NAD+ <=> Succinyl-CoA + CO2 + NADH + H+ (R08549, EC 1.2.1.105). Catalysed by dihydrolipoyl dehydrogenase: lpdA; 2-oxoglutarate dehydrogenase E2 component (dihydrolipoamide succinyltransferase): HW278_01250, odhB.
- alpha-D-Glucose 6-phosphate <=> beta-D-Fructose 6-phosphate (R02740, EC 5.3.1.9). Catalysed by glucose-6-phosphate isomerase: pgi.
- L-Serine => Ammonia + Pyruvate. L-Serine <=> Pyruvate + Ammonia (R00220, EC 4.3.1.17, 4.3.1.19). Catalysed by L-serine dehydratase: HW278_00740; threonine dehydratase: HW278_07180.

This pathway is Carbon metabolism - Capnocytophaga sp. oral taxon 902.
KEGG pathway capo01200
Class: Pathway map

[Modules complete in this genome]
- Cysteine biosynthesis, serine => cysteine (M00021)
- Citrate cycle, first carbon oxidation, oxaloacetate => 2-oxoglutarate (M00010)
- Glycolysis, core module involving three-carbon compounds (M00002)
- PRPP biosynthesis, ribose-5P => PRPP (M00005)
- Pentose phosphate pathway, non-oxidative phase, fructose-6P => ribose-5P (M00007)
- Phosphate acetyltransferase-acetate kinase pathway, acetyl-CoA => acetate (M00579)
- Pyruvate oxidation, pyruvate => acetyl-CoA (M00307)
